One subsystem of Path2Models BMID000000142221, a genome-scale metabolic model of Corynebacterium pseudotuberculosis (strain 1002): 2 reactions and 2 genes.
The model assigns no subsystems; reactions are grouped by the KEGG pathway of their KEGG reaction, so a group may be only a fragment of its pathway. Arrows are two-way because the pipeline did not curate directions.

1. UDP-glucose:NAD+ 6-oxidoreductase, EC 1.1.1.22
   H2O + UDP-D-glucose(2-) + 2 NAD(+) <=> 3 H(+) + 2 NADH(2-) + UDP-alpha-D-glucuronate(3-)  (intracellular)
   Genes: Cp1002_1930

2. R07671, EC 2.7.1.69
   ascorbate + Protein N(pi)-phospho-L-histidine <=> Protein histidine + L-ascorbate-6-phosphate  (intracellular)
   Genes: Cp1002_0082

Subsystem: Ascorbate and aldarate metabolism